One subsystem of Saccharomyces cerevisiae_ActSeekN-O-2881.031673918169 (SandraCastilloPriego/CarveFungi), a genome-scale metabolic model of Saccharomyces cerevisiae: 3 reactions and 3 genes.
The model file names no subsystems; reactions are grouped by the subsystem or pathway that their identifiers have in BiGG, VMH, KEGG or MetaCyc, so a group may be only a fragment of its pathway.

reaction | equation | compartment | EC | gene rule | PMID
S-Adenosyl-L-methionine:8-amino-7-oxononanoate aminotransferase (2.6.1.62) | 8-amino-7-oxonooic acid zwitterion + S-adenosyl-L-methionine zwitterion + H+ ⇌ S-adenosyl-4-methylthio-2-oxobutanoate + 7,8-diaminonooate cation | cytosol | 2.6.1.62 | NP_014456.1 | -
7.8-Diaminononanoate:carbon-dioxide cyclo-ligase (6.3.3.3) | ATP(4-) + CO2 + 7,8-diaminonooate cation → ADP(3-) + dethiobiotin(1-) + 3 H+ + phosphate | cytosol | 6.3.3.3 | NP_014455.1 | -
dethiobiotin:sulfur sulfurtransferase (2.8.1.6) | hydrogen sulfide + 2 S-adenosyl-L-methionine zwitterion + dethiobiotin(1-) → biotinate + 2 5'-deoxyadenosine + 2 L-methionine zwitterion + 2 H+ | mitochondrion | 2.8.1.6 | NP_011802.1 | -

Genes: NP_014456.1, NP_011802.1, NP_014455.1

Subsystem: Biotin metabolism